Exchange and demand reactions in Nitrosococcus oceani ATCC 19707
Subsystem of Nitrosococcus_oceani_ATCC_19707_SEED_model (yw595/SEED), a genome-scale metabolic model of Nitrosococcus oceani ATCC 19707. It holds 65 reactions.

Boundary reactions, extracellular, both ways: (CH3)3N; Urea; Thiamin; Na+_Na; met-L-ala-L; Sorbitol; Maltose; Ca2+; Vitamin B12r; H2O; ala-L-glu-L; D-Glucose; gly-asp-L; (CH3)3NO; Gly-Cys; GLUM; gly-pro-L; L-Lactate; Sulfate; D-Fructose; Amylotriose; Gly-Phe; Sucrose; Vitamin B12; Phosphate; Gly-Tyr; Dulcose; Fe2+; Mn2+; Gly-Met; Mg_Mg; D-Mannose; ala-L-Thr-L; D-Mannitol; H+; Zn2+; Gly-Leu; Co2+; Gly-Gln; L-Proline; Ala-Leu; O2; Cu2+; Cd2+; Cbl; Hg2+; CO2; L-alanylglycine; K+; Ala-His; Spermidine; BET; ala-L-asp-L; Cl-; gly-glu-L; TRHL; Maltohexaose; gly-asn-L; N-Acetyl-D-glucosamine; fe3; Pb; N-Acetyl-D-mannosamine; Cys-Gly; Ala-Gln.
Boundary reactions, cytosol, both ways: Biomass.